Path2Models BMID000000141737: Polyketide sugar unit biosynthesis
Organism: Francisella tularensis subsp. holarctica (strain FTNF002-00 / FTA)
2 reactions and 2 genes.
The model assigns no subsystems; reactions are grouped by the KEGG pathway of their KEGG reaction, so a group may be only a fragment of its pathway. Arrows are two-way because the pipeline did not curate directions.

- H2O + dTDP-4-dehydro-6-deoxy-alpha-D-glucose ⇌ dTDP-alpha-D-glucose in the intracellular. dTDPglucose 4,6-hydro-lyase (EC 4.2.1.46), encoded by FTA_0640.
- H(+) + diphosphate(3-) + dTDP-alpha-D-glucose ⇌ H(+) + dTTP(3-) + alpha-D-glucose 1-phosphate(2-) in the intracellular. dTTP:alpha-D-glucose-1-phosphate thymidylyltransferase (EC 2.7.7.24, 2.7.7.33), encoded by FTA_0639.

Genes: FTA_0640, FTA_0639